A KEGG organism pathway
Organism: Salmonella enterica subsp. enterica serovar Newport USMARC-S3124.1 (Prokaryotes > Bacteria > Enterobacteria > Salmonella)
Genes are placed on KEGG's reference pathway by orthology. The organism may not use every step.

Reactions:
- Propenoyl-CoA <=> 3-Hydroxypropionyl-CoA. 3-Hydroxypropionyl-CoA <=> Propenoyl-CoA + H2O (R03045, EC 4.2.1.17). Catalysed by 3-hydroxyacyl-CoA dehydrogenase / enoyl-CoA hydratase / 3-hydroxybutyryl-CoA epimerase: SN31241_34960; 3-hydroxyacyl-CoA dehydrogenase / enoyl-CoA hydratase / 3-hydroxybutyryl-CoA epimerase / enoyl-CoA isomerase: SN31241_47460.
- Oxaloacetate + Propanoyl-CoA <=> 2-Methylcitrate. 2-Methylcitrate + CoA <=> Propanoyl-CoA + Oxaloacetate + H2O (R00931, EC 2.3.3.5). Catalysed by 2-methylcitrate synthase: SN31241_13650.
- 2-Methylcitrate => (Z)-But-2-ene-1,2,3-tricarboxylate. 2-Methylcitrate <=> (Z)-But-2-ene-1,2,3-tricarboxylate + H2O (R04424, EC 4.2.1.79). Catalysed by 2-methylcitrate dehydratase: SN31241_13660.
- (Z)-But-2-ene-1,2,3-tricarboxylate <=> (2S,3R)-3-Hydroxybutane-1,2,3-tricarboxylate. (2S,3R)-3-Hydroxybutane-1,2,3-tricarboxylate <=> (Z)-But-2-ene-1,2,3-tricarboxylate + H2O (R04425, EC 4.2.1.99). Catalysed by aconitate hydratase 2 / 2-methylisocitrate dehydratase: SN31241_11450; aconitate hydratase A / 2-methylisocitrate dehydratase: SN31241_27940.
- (2S,3R)-3-Hydroxybutane-1,2,3-tricarboxylate <=> Succinate. (2S,3R)-3-Hydroxybutane-1,2,3-tricarboxylate <=> Pyruvate + Succinate (R00409, EC 4.1.3.30). Catalysed by isocitrate/methylisocitrate lyase: SN31241_4950; methylisocitrate lyase: SN31241_13640.
- Propanoyl-CoA <=> Propionyladenylate. Propionyladenylate + CoA <=> AMP + Propanoyl-CoA (R00926, EC 6.2.1.1, 6.2.1.17). Catalysed by acetyl-CoA synthetase: SN31241_5940; propionyl-CoA synthetase: SN31241_13670.
- Propionyladenylate <=> Propanoate. ATP + Propanoate <=> Diphosphate + Propionyladenylate (R01354, EC 6.2.1.1, 6.2.1.17). Catalysed by acetyl-CoA synthetase: SN31241_5940; propionyl-CoA synthetase: SN31241_13670.
- Propanoyl phosphate <=> Propanoyl-CoA. Propanoyl-CoA + Orthophosphate <=> Propanoyl phosphate + CoA (R00921, EC 2.3.1.222, 2.3.1.8). Catalysed by phosphate acetyltransferase: SN31241_34440; phosphate propanoyltransferase: SN31241_31480.
- 2-Oxobutanoate <=> Propanoyl-CoA. 2-Oxobutanoate + CoA <=> Propanoyl-CoA + Formate (R06987, EC 2.3.1.54). Catalysed by formate C-acetyltransferase: SN31241_19860, SN31241_43710.
- Enzyme N6-(dihydrolipoyl)lysine => Enzyme N6-(lipoyl)lysine. Enzyme N6-(dihydrolipoyl)lysine + NAD+ <=> Enzyme N6-(lipoyl)lysine + NADH + H+ (R07618, EC 1.8.1.4). Catalysed by dihydrolipoyl dehydrogenase: SN31241_11400.
- Propanoate <=> Propanoyl phosphate. ATP + Propanoate <=> ADP + Propanoyl phosphate (R01353, EC 2.7.2.1, 2.7.2.15). Catalysed by acetate kinase: SN31241_34430; propionate kinase: SN31241_43720; propionate kinase: SN31241_31580.
- Propenoyl-CoA => Propanoyl-CoA. Propanoyl-CoA + NADP+ <=> Propenoyl-CoA + NADPH + H+ (R00919, EC 1.3.1.-). Catalysed by acrylyl-CoA reductase (NADPH): SN31241_45000.
- beta-Alanine <=> 3-Oxopropanoate. beta-Alanine + 2-Oxoglutarate <=> 3-Oxopropanoate + L-Glutamate (R00908, EC 2.6.1.19). Catalysed by 4-aminobutyrate aminotransferase / (S)-3-amino-2-methylpropionate transaminase / 5-aminovalerate transaminase: SN31241_38820.
- Acetyl-CoA => Malonyl-CoA. ATP + Acetyl-CoA + HCO3- <=> ADP + Orthophosphate + Malonyl-CoA (R00742, EC 6.4.1.2). Catalysed by acetyl-CoA carboxylase, biotin carboxylase subunit: SN31241_45040; acetyl-CoA carboxylase carboxyl transferase subunit alpha: SN31241_12270; acetyl-CoA carboxylase carboxyl transferase subunit beta: SN31241_34730; acetyl-CoA carboxylase biotin carboxyl carrier protein: SN31241_45030.
- Succinate <=> Succinyl-CoA. ATP + Succinate + CoA <=> ADP + Orthophosphate + Succinyl-CoA (R00405, EC 6.2.1.5). Catalysed by succinyl-CoA synthetase alpha subunit: SN31241_17380; succinyl-CoA synthetase beta subunit: SN31241_17370.
- Glycerone phosphate => Methylglyoxal. Glycerone phosphate <=> Methylglyoxal + Orthophosphate (R01016, EC 4.2.3.3). Catalysed by methylglyoxal synthase: SN31241_20910.
- Methylglyoxal => Hydroxyacetone. Methylglyoxal + NADPH + H+ <=> Hydroxyacetone + NADP+ (R02528, EC 1.1.1.-). Catalysed by NADP-dependent alcohol dehydrogenase: SN31241_42910.
- Hydroxyacetone => Propane-1,2-diol. Propane-1,2-diol + NAD+ <=> Hydroxyacetone + NADH + H+ (R10717, EC 1.1.1.6). Catalysed by glycerol dehydrogenase: SN31241_3640, SN31241_45770.
- Propane-1,2-diol <=> (S)-Lactaldehyde. Propane-1,2-diol + NAD+ <=> (S)-Lactaldehyde + NADH + H+ (R02257, EC 1.1.1.77). Catalysed by lactaldehyde reductase: SN31241_40830.
- (S)-Lactaldehyde <=> Methylglyoxal. (S)-Lactaldehyde + NAD+ <=> Methylglyoxal + NADH + H+ (R10715, EC 1.1.1.6). Catalysed by glycerol dehydrogenase: SN31241_3640, SN31241_45770.
- Propane-1,2-diol => Propanal. Propane-1,2-diol <=> Propanal + H2O (R02376, EC 4.2.1.28). Catalysed by propanediol dehydratase large subunit: SN31241_31410; propanediol dehydratase medium subunit: SN31241_31420; propanediol dehydratase small subunit: SN31241_31430.
- Propanal => Propane-1-ol. Propane-1-ol + NAD+ <=> Propanal + NADH + H+ (R02377, EC 1.1.1.202). Catalysed by 1-propanol dehydrogenase: SN31241_31530.
- Propanal => Propanoyl-CoA. Propanal + NAD+ + CoA <=> Propanoyl-CoA + NADH + H+ (R09097, EC 1.2.1.87). Catalysed by propionaldehyde dehydrogenase: SN31241_31520.

This pathway is Propanoate metabolism - Salmonella enterica subsp. enterica serovar Newport USMARC-S3124.1.
KEGG pathway senn00640
Class: Metabolism > Carbohydrate metabolism

Modules complete in this genome:
- Methylcitrate cycle (M00982)
